Transport [c, v] in Saccharomyces cerevisiae S288C
Subsystem of The Consensus Genome-Scale Metabolic Model of Yeast (hongzhonglu/digital_cell_course), a genome-scale metabolic model of Saccharomyces cerevisiae S288C. It holds 49 reactions and 17 genes.

reaction | equation | compartment | EC | gene rule | PMID
reduced glutathione via ABC system | ATP [cytoplasm] + glutathione [cytoplasm] + H2O [cytoplasm] -> ADP [cytoplasm] + glutathione [vacuole] + H+ [cytoplasm] + phosphate [cytoplasm] | several | - | YCF1 | 9729482
glutathione transport | glutathione [cytoplasm] <-> glutathione [vacuole] | several | - | YCF1 or BPT1 | 10790694
glycogen vacuolar 'transport' via autophagy | glycogen [cytoplasm] -> glycogen [vacuole] | several | - | - | 11486014
L-arganine transport | H+ [vacuole] + L-arginine [cytoplasm] -> H+ [cytoplasm] + L-arginine [vacuole] | several | - | YPQ1 or VBA2 | 15572352
L-histidine transport, vacuolar | H+ [vacuole] + L-histidine [cytoplasm] -> H+ [cytoplasm] + L-histidine [vacuole] | several | - | YPQ1 or VBA2 or VBA3 or VBA1 | 15572352
L-lysine transport | H+ [vacuole] + L-lysine [cytoplasm] -> H+ [cytoplasm] + L-lysine [vacuole] | several | - | YPQ1 or VBA2 or VBA3 or VBA1 | 15572352
putrescine transport | H+ [vacuole] + putrescine [cytoplasm] <-> H+ [cytoplasm] + putrescine [vacuole] | several | - | TPO1 or TPO4 | 11171066
spermidine transport | H+ [vacuole] + spermidine [cytoplasm] <-> H+ [cytoplasm] + spermidine [vacuole] | several | - | TPO1 or TPO4 | 11171066
spermine transport | H+ [vacuole] + spermine [cytoplasm] <-> H+ [cytoplasm] + spermine [vacuole] | several | - | TPO2 or TPO1 or TPO4 or TPO3 | 11171066
glucose transport, vacuolar | D-glucose [cytoplasm] <-> D-glucose [vacuole] | several | - | VVS1 | -
H+ diffusion | H+ [cytoplasm] <-> H+ [vacuole] | several | - | - | -
phosphate transport | phosphate [cytoplasm] <-> phosphate [vacuole] | several | - | PHO91 | -
trehalose vacuolar transport | trehalose [cytoplasm] <-> trehalose [vacuole] | several | - | - | -
water diffusion | H2O [cytoplasm] <-> H2O [vacuole] | several | - | - | -
Probable metabolite transport protein YBR241C | D-fructose [cytoplasm] <-> D-fructose [vacuole] | several | - | VVS1 | -
Probable metabolite transport protein YBR241C | D-galactose [cytoplasm] <-> D-galactose [vacuole] | several | - | VVS1 | -
Calcium-transporting ATPase 2 (EC 3.6.3.8) (Vacuolar Ca(2+)-ATPase) | H2O [vacuole] + Ca(2+) [cytoplasm] + ATP [vacuole] -> H+ [vacuole] + phosphate [vacuole] + Ca(2+) [vacuole] + ADP [vacuole] | several | 3.6.3.8 | PMC1 | -
L-alanyl-L-glutamate transport in via proton symport | H+ [cytoplasm] + Ala-Glu [cytoplasm] <-> H+ [vacuole] + Ala-Glu [vacuole] | several | - | - | -
Ala-Thr transport via proton symport | H+ [cytoplasm] + Ala-Thr [cytoplasm] <-> H+ [vacuole] + Ala-Thr [vacuole] | several | - | - | -
Gly-Met transport via proton symport | H+ [cytoplasm] + Gly-Met [cytoplasm] <-> H+ [vacuole] + Gly-Met [vacuole] | several | - | - | -
Gly-Gln transport via proton symport | H+ [cytoplasm] + Gly-Gln [cytoplasm] <-> H+ [vacuole] + Gly-Gln [vacuole] | several | - | - | -
Ala-Gln transport via proton symport | H+ [cytoplasm] + Ala-Gln [cytoplasm] <-> H+ [vacuole] + Ala-Gln [vacuole] | several | - | - | -
Ala-His transport via proton symport | H+ [cytoplasm] + Ala-His [cytoplasm] <-> H+ [vacuole] + Ala-His [vacuole] | several | - | - | -
ala-L-asp-L transport via proton symport | H+ [cytoplasm] + Ala-Asp [cytoplasm] <-> H+ [vacuole] + Ala-Asp [vacuole] | several | - | - | -
Gly-Glu transport via proton symport (cytosol to vacuole) | H+ [cytoplasm] + Gly-Glu [cytoplasm] <-> H+ [vacuole] + Gly-Glu [vacuole] | several | - | - | -
L-methionine transport, vacuoluar | L-methionine [cytoplasm] <-> L-methionine [vacuole] | several | - | - | -
L-threonine transport, vacuoluar | L-threonine [cytoplasm] <-> L-threonine [vacuole] | several | - | - | -
Met-Ala transport via proton symport (cytosol to vacuole) | H+ [cytoplasm] + Met-Ala [cytoplasm] <-> H+ [vacuole] + Met-Ala [vacuole] | several | - | - | -
Ala-Leu transport via proton symport (cytosol to vacuole) | H+ [cytoplasm] + Ala-Leu [cytoplasm] <-> H+ [vacuole] + Ala-Leu [vacuole] | several | - | - | -
L-alanylglycine transport via proton antiport | H+ [cytoplasm] + Ala-Gly [cytoplasm] <-> H+ [vacuole] + Ala-Gly [vacuole] | several | - | - | -
Gly-Asn transport via proton symport | H+ [cytoplasm] + Gly-Asn [cytoplasm] <-> H+ [vacuole] + Gly-Asn [vacuole] | several | - | - | -
L-alanine transport in via proton symport | H+ [cytoplasm] + L-alanine [cytoplasm] <-> H+ [vacuole] + L-alanine [vacuole] | several | - | - | -
Glycine transport (vacuole) | H+ [cytoplasm] + L-glycine [cytoplasm] <-> H+ [vacuole] + L-glycine [vacuole] | several | - | - | -
ATP transport | ATP [cytoplasm] + ADP [vacuole] <-> ADP [cytoplasm] + ATP [vacuole] | several | 2.7.4.6 | - | -
D-mannose 6-phosphate transport | D-mannose 6-phosphate [cytoplasm] <-> D-mannose 6-phosphate [vacuole] | several | - | - | -
polyphosphate transport, v-c | H+ [vacuole] + polyphosphate [vacuole] <-> H+ [cytoplasm] + polyphosphate [cytoplasm] | several | - | - | -
L-asparagine transport | H+ [vacuole] + L-asparagine [cytoplasm] -> H+ [cytoplasm] + L-asparagine [vacuole] | several | - | AVT1 | 11274162
L-aspartate transport | H+ [vacuole] + L-asparagine [vacuole] -> H+ [cytoplasm] + L-asparagine [cytoplasm] | several | - | AVT3 or AVT4 | 11274162
L-glutamine transport | H+ [vacuole] + L-glutamine [cytoplasm] -> H+ [cytoplasm] + L-glutamine [vacuole] | several | - | AVT1 | 11274162
L-glutamine transport | H+ [vacuole] + L-glutamine [vacuole] -> H+ [cytoplasm] + L-glutamine [cytoplasm] | several | - | AVT3 or AVT4 | 11274162
L-isoleucine transport | L-isoleucine [vacuole] <-> L-isoleucine [cytoplasm] | several | - | ATG22 | 17021250
L-isoleucine transport | H+ [vacuole] + L-isoleucine [cytoplasm] -> H+ [cytoplasm] + L-isoleucine [vacuole] | several | - | AVT1 | 11274162
L-isoleucine transport | H+ [vacuole] + L-isoleucine [vacuole] -> H+ [cytoplasm] + L-isoleucine [cytoplasm] | several | - | AVT3 or AVT4 | 11274162
L-leucine transport, vacuoluar | L-leucine [vacuole] <-> L-leucine [cytoplasm] | several | - | ATG22 | 17021250
L-leucine transport, vacuoluar | H+ [vacuole] + L-leucine [cytoplasm] -> H+ [cytoplasm] + L-leucine [vacuole] | several | - | AVT1 | 11274162
L-leucine transport, vacuoluar | H+ [vacuole] + L-leucine [vacuole] -> H+ [cytoplasm] + L-leucine [cytoplasm] | several | - | AVT3 or AVT4 | 11274162
L-tyrosine transport | L-tyrosine [vacuole] <-> L-tyrosine [cytoplasm] | several | - | ATG22 | 17021250
L-tyrosine transport | H+ [vacuole] + L-tyrosine [cytoplasm] -> H+ [cytoplasm] + L-tyrosine [vacuole] | several | - | VBA2 or AVT1 | 15572352
L-tyrosine transport | H+ [vacuole] + L-tyrosine [vacuole] -> H+ [cytoplasm] + L-tyrosine [cytoplasm] | several | - | AVT3 or AVT4 | 11274162